A KEGG organism pathway
Organism: Thermus thermophilus HB8 (Prokaryotes > Bacteria > Deinococcota > Thermus)
Derived from the reference map by orthology, which does not show that the pathway is active here.

## Reactions
L-Aspartate => 4-Phospho-L-aspartate. ATP + L-Aspartate <=> ADP + 4-Phospho-L-aspartate (R00480, EC 2.7.2.4). Catalysed by aspartate kinase: TTHA0534.
Sulfate => Adenylyl sulfate. ATP + Sulfate <=> Diphosphate + Adenylyl sulfate (R00529, EC 2.7.7.4). Catalysed by sulfate adenylyltransferase: TTHA0666.
Pyruvate + L-Aspartate 4-semialdehyde => (2S,4S)-4-Hydroxy-2,3,4,5-tetrahydrodipicolinate. L-Aspartate 4-semialdehyde + Pyruvate <=> (2S,4S)-4-Hydroxy-2,3,4,5-tetrahydrodipicolinate + H2O (R10147, EC 4.3.3.7). Catalysed by 4-hydroxy-tetrahydrodipicolinate synthase: TTHA0957.

## Other genes on the map
TTHA0545: aspartate-semialdehyde dehydrogenase [K00133; EC 1.2.1.11]

This pathway is Monobactam biosynthesis - Thermus thermophilus HB8.
KEGG pathway ttj00261
Class: Metabolism > Biosynthesis of other secondary metabolites
